Glycerophospholipid metabolism in Actinobacillus pleuropneumoniae serovar 4 str M62 (part 1 of 2)
Subsystem of AGORA2 Actinobacillus pleuropneumoniae serovar 4 str M62, a genome-scale metabolic model of Actinobacillus pleuropneumoniae serovar 4 str M62, version 2.01. It holds 140 reactions and 39 genes.

1. Alkyl Acylglycerol Phosphoethanolamine Transferase
   1-alkyl 2-acylglycerol + CDP-ethanolamine(1-) + H+ → 1-alkyl 2-acylglycerol 3-phosphoethanolamine + CMP + H2O  (cytosol)
   Genes: APPSER4_RS00155 or mraY [WP_005595609.1]

2. 14-methyl-hexa-decanoyl-ACP[acyl-carrier-protein] transferase, EC 2.3.1.180
   14-methyl-hexa-decanoyl-ACP + CoA ⇌ acyl carrier protein + fa12coa,Anteiso-C17:0 CoA Anteisoheptadecanoyl-CoA  (cytosol)
   Genes: WP_005606093.1 or APPSER4_RS09965
   MetaNetX MNXR53361

3. 2-methylbutanoyl-CoA[acyl-carrier-protein] transferase, EC 2.3.1.180
   2-methylbutanoyl-CoA(4-) + acyl carrier protein ⇌ 2-methylbutanoyl-ACP,2-methylbutyryl-ACP + CoA  (cytosol)
   Genes: WP_005606093.1 or APPSER4_RS09965
   MetaNetX MNXR53357

4. 12-methyl-tetra-decanoyl-ACP[acyl-carrier-protein] transferase, EC 2.3.1.180
   12-methyl-tetra-decanoyl-ACP + CoA ⇌ acyl carrier protein + fa4coa,Anteiso-C15:0 CoA Anteisopentadecanoyl-CoA  (cytosol)
   Genes: APPSER4_RS09965 or WP_005606093.1
   MetaNetX MNXR53360

5. 2-methylpropionyl-CoA[acyl-carrier-protein] transferase, EC 2.3.1.180
   acyl carrier protein + isobutyryl-CoA(4-) ⇌ 2-methylpropionyl-ACP,isobutyryl-ACP + CoA  (cytosol)
   Genes: APPSER4_RS09965 or WP_005606093.1
   MetaNetX MNXR53359

6. 14-methyl-pentadecanoyl-ACP[acyl-carrier-protein] transferase, EC 2.3.1.180
   14-methyl-pentadecanoyl-ACP + CoA ⇌ acyl carrier protein + fa6coa,Iso-C16:0 CoA Isohexadecanoyl-CoA  (cytosol)
   Genes: APPSER4_RS09965 or WP_005606093.1
   MetaNetX MNXR53365

7. 15-methyl-hexa-decanoyl-ACP[acyl-carrier-protein] transferase, EC 2.3.1.180
   15-methyl-hexa-decanoyl-ACP + CoA ⇌ acyl carrier protein + fa11coa, Iso-C17:0 CoA Isoheptadecanoyl-CoA  (cytosol)
   Genes: APPSER4_RS09965 or WP_005606093.1
   MetaNetX MNXR53363

8. 13-methyl-tetra-decanoyl-ACP[acyl-carrier-protein] transferase, EC 2.3.1.180
   13-methyl-tetra-decanoyl-ACP + CoA ⇌ acyl carrier protein + fa3coa,Iso-C15:0 CoA Isopentadecanoyl-CoA  (cytosol)
   Genes: WP_005606093.1 or APPSER4_RS09965
   MetaNetX MNXR53362

9. 12-methyl-tridecanoyl-ACP[acyl-carrier-protein] transferase, EC 2.3.1.180
   12-methyl-tridecanoyl-ACP + CoA ⇌ acyl carrier protein + fa1coa,Iso-C14:0 CoA Isotetradecanoyl-CoA  (cytosol)
   Genes: WP_005606093.1 or APPSER4_RS09965
   MetaNetX MNXR53364

10. 3-methylbutanoyl-CoA[acyl-carrier-protein] transferase, EC 2.3.1.180
   acyl carrier protein + Isovaleryl-CoA ⇌ 3-methylbutanoyl-ACP,isovaleryl-ACP + CoA  (cytosol)
   Genes: APPSER4_RS09965 or WP_005606093.1
   MetaNetX MNXR53358

11. hexadecanoyl-ACP[acyl-carrier-protein] transferase, EC 2.3.1.180
   CoA + Palmitoyl-ACP (n-C16:0ACP) ⇌ acyl carrier protein + Palmitoyl-CoA (n-C16:0CoA)  (cytosol)
   Genes: APPSER4_RS09965 or WP_005606093.1
   MetaNetX MNXR78083

12. stearyl-ACP[acyl-carrier-protein] transferase, EC 2.3.1.180
   CoA + Octadecanoyl-ACP (n-C18:0ACP) ⇌ acyl carrier protein + Stearoyl-CoA (n-C18:0CoA)  (cytosol)
   Genes: WP_005606093.1 or APPSER4_RS09965
   MetaNetX MNXR53368

13. tetradecanoyl-ACP[acyl-carrier-protein] transferase, EC 2.3.1.180
   CoA + Myristoyl-ACP (n-C14:0ACP) ⇌ acyl carrier protein + Tetradecanoyl-CoA (n-C14:0CoA)  (cytosol)
   Genes: APPSER4_RS09965 or WP_005606093.1
   MetaNetX MNXR53366

14. myristoyl-1-acylglycerol-3-phosphate O-acyltransferase, EC 2.3.1.51
   1-tetradecanoyl-sn-glycerol 3-phosphate + Tetradecanoyl-CoA (n-C14:0CoA) → CoA + 1,2-ditetradecanoyl-sn-glycerol 3-phosphate  (cytosol)
   Genes: WP_005602142.1 or APPSER4_RS07465
   MetaNetX MNXR94333

15. CDP-diacylglycerol synthetase (n-C14:0), EC 2.7.7.41
   CTP + H+ + 1,2-ditetradecanoyl-sn-glycerol 3-phosphate → CDP-1,2-ditetradecanoylglycerol + Diphosphate  (cytosol)
   Genes: APPSER4_RS02160 or DRF63_RS02210 [WP_005596459.1]
   MetaNetX MNXR82152

16. Phosphatidylglycerol synthase (n-C14:0), EC 2.7.8.5
   CDP-1,2-ditetradecanoylglycerol + Glycerol 3-phosphate → CMP + H+ + Phosphatidylglycerophosphate (ditetradecanoyl, n-C14:0)  (cytosol)
   Genes: WP_005619923.1 or APPSER4_RS01455
   MetaNetX MNXR69693

17. phosphatidylglycerol phosphate phosphatase (n-C14:0), EC 3.1.3.27
   H2O + Phosphatidylglycerophosphate (ditetradecanoyl, n-C14:0) → Phosphatidylglycerol (ditetradecanoyl, n-C14:0) + phosphate  (cytosol)
   Genes: (WP_005603437.1 or APPSER4_RS01100) or APPSER4_RS02180
   MetaNetX MNXR94243

18. Phosphatidylserine syntase (n-C14:0), EC 2.7.8.8
   CDP-1,2-ditetradecanoylglycerol + L-serine → CMP + H+ + phosphatidylserine (ditetradecanoyl, n-C14:0)  (cytosol)
   Genes: APPSER4_RS00295
   MetaNetX MNXR69813

19. Phosphatidylserine decarboxylase (n-C14:0), EC 4.1.1.65
   H+ + phosphatidylserine (ditetradecanoyl, n-C14:0) → CO2 + phosphatidylethanolamine (ditetradecanoyl, n-C14:0)  (cytosol)
   Genes: APPSER4_RS07035
   MetaNetX MNXR69802

20. stearoyl-1-acylglycerol-3-phosphate O-acyltransferase, EC 2.3.1.51
   1-octadecanoyl-sn-glycerol 3-phosphate + Stearoyl-CoA (n-C18:0CoA) → CoA + 1,2-dioctadecanoyl-sn-glycerol 3-phosphate  (cytosol)
   Genes: WP_005602142.1 or APPSER4_RS07465
   MetaNetX MNXR94334

21. CDP-diacylglycerol synthetase (n-C18:0), EC 2.7.7.41
   CTP + H+ + 1,2-dioctadecanoyl-sn-glycerol 3-phosphate → CDP-1,2-dioctadecanoylglycerol + Diphosphate  (cytosol)
   Genes: APPSER4_RS02160 or DRF63_RS02210 [WP_005596459.1]
   MetaNetX MNXR82154

22. Phosphatidylglycerol synthase (n-C18:0), EC 2.7.8.5
   CDP-1,2-dioctadecanoylglycerol + Glycerol 3-phosphate → CMP + H+ + Phosphatidylglycerophosphate (dioctadecanoyl, n-C18:0)  (cytosol)
   Genes: WP_005619923.1 or APPSER4_RS01455
   MetaNetX MNXR69698

23. phosphatidylglycerol phosphate phosphatase (n-C18:0), EC 3.1.3.27
   H2O + Phosphatidylglycerophosphate (dioctadecanoyl, n-C18:0) → Phosphatidylglycerol (dioctadecanoyl, n-C18:0) + phosphate  (cytosol)
   Genes: (APPSER4_RS01100 or WP_005603437.1) or APPSER4_RS02180
   MetaNetX MNXR69686

24. stearoyl-cardiolipin synthase, EC 2.7.8.-
   2 Phosphatidylglycerol (dioctadecanoyl, n-C18:0) ⇌ cardiolipin (tetraoctadecanoyl, n-C18:0) + Glycerol  (cytosol)
   MetaNetX MNXR80555

25. anteisoheptadecanoyl-cardiolipin synthase, EC 2.7.8.-
   2 Phosphatidylglycerol (14-methyl-hexadecanoyl, anteiso-C17) ⇌ cardiolipin (14-methyl-hexadecanoyl, anteiso-C17) + Glycerol  (cytosol)
   MetaNetX MNXR80557

26. isoheptadecanoyl-cardiolipin synthase, EC 2.7.8.-
   2 Phosphatidylglycerol (15-methyl-hexadecanoyl, iso-C17) ⇌ cardiolipin (15-methyl-hexadecanoyl, iso-C17) + Glycerol  (cytosol)
   MetaNetX MNXR80556

27. Glycerol Kinase, EC 2.7.1.30
   ATP + Glycerol → ADP + Glycerol 3-phosphate + H+  (cytosol)
   Genes: APPSER4_RS01970 or WP_005603652.1
   Rhea 21647; KEGG R00847; MetaNetX MNXR100348

28. glycerol-3-phosphate acyltransferase (C12:0), EC 2.3.1.15
   Dodecanoyl-ACP (n-C12:0ACP) + Glycerol 3-phosphate → 1-acyl-sn-glycerol 3-phosphate(2-) + acyl carrier protein  (cytosol)
   Genes: (plsY [WP_005598446.1] or APPSER4_RS05525) or (APPSER4_RS06945 and APPSER4_RS06715)
   MetaNetX MNXR55513

29. 1-tetradecanoyl-sn-glycerol 3-phosphate O-acyltransferase (n-C12:0), EC 2.3.1.51
   1-acyl-sn-glycerol 3-phosphate(2-) + Dodecanoyl-ACP (n-C12:0ACP) → acyl carrier protein + 1,2-didodecanoyl-sn-glycerol 3-phosphate  (cytosol)
   Genes: WP_005602142.1 or APPSER4_RS07465
   MetaNetX MNXR68311

30. CDP-diacylglycerol synthetase (n-C12:0), EC 2.7.7.41
   CTP + H+ + 1,2-didodecanoyl-sn-glycerol 3-phosphate → CDP-1,2-didodecanoylglycerol + Diphosphate  (cytosol)
   Genes: DRF63_RS02210 [WP_005596459.1] or APPSER4_RS02160
   MetaNetX MNXR68647

31. Phosphatidylglycerol synthase (n-C12:0), EC 2.7.8.5
   CDP-1,2-didodecanoylglycerol + Glycerol 3-phosphate → CMP + H+ + Phosphatidylglycerophosphate (didodecanoyl, n-C12:0)  (cytosol)
   Genes: WP_005619923.1 or APPSER4_RS01455
   MetaNetX MNXR69692

32. phosphatidylglycerol phosphate phosphatase (n-C14:0), EC 3.1.3.27
   H2O + Phosphatidylglycerophosphate (didodecanoyl, n-C12:0) → Phosphatidylglycerol (didodecanoyl, n-C12:0) + phosphate  (cytosol)
   Genes: (WP_005603437.1 or APPSER4_RS01100) or APPSER4_RS02180
   MetaNetX MNXR69680

33. Phosphatidylserine syntase (n-C12:0), EC 2.7.8.8
   CDP-1,2-didodecanoylglycerol + L-serine → CMP + H+ + phosphatidylserine (didodecanoyl, n-C12:0)  (cytosol)
   Genes: APPSER4_RS00295
   MetaNetX MNXR69812

34. Phosphatidylserine decarboxylase (n-C12:0), EC 4.1.1.65
   H+ + phosphatidylserine (didodecanoyl, n-C12:0) → CO2 + phosphatidylethanolamine (didodecanoyl, n-C12:0)  (cytosol)
   Genes: APPSER4_RS07035
   MetaNetX MNXR84034

35. glycerol-3-phosphate acyltransferase (C14:0), EC 2.3.1.15
   Glycerol 3-phosphate + Myristoyl-ACP (n-C14:0ACP) → 1-tetradecanoyl-sn-glycerol 3-phosphate + acyl carrier protein  (cytosol)
   Genes: (plsY [WP_005598446.1] or APPSER4_RS05525) or (APPSER4_RS06945 and APPSER4_RS06715)
   MetaNetX MNXR69065

36. 1-tetradecanoyl-sn-glycerol 3-phosphate O-acyltransferase (n-C14:0), EC 2.3.1.51
   1-tetradecanoyl-sn-glycerol 3-phosphate + Myristoyl-ACP (n-C14:0ACP) → acyl carrier protein + 1,2-ditetradecanoyl-sn-glycerol 3-phosphate  (cytosol)
   Genes: WP_005602142.1 or APPSER4_RS07465
   MetaNetX MNXR81582

37. glycerol-3-phosphate acyltransferase (C14:1), EC 2.3.1.15
   Glycerol 3-phosphate + cis-tetradec-7-enoyl-[acyl-carrier protein] (n-C14:1) → 1-tetradec-7-enoyl-sn-glycerol 3-phosphate + acyl carrier protein  (cytosol)
   Genes: (plsY [WP_005598446.1] or APPSER4_RS05525) or (APPSER4_RS06715 and APPSER4_RS06945)
   MetaNetX MNXR69066

38. 1-tetradec-7-enoyl-sn-glycerol 3-phosphate O-acyltransferase (n-C14:1), EC 2.3.1.51
   1-tetradec-7-enoyl-sn-glycerol 3-phosphate + cis-tetradec-7-enoyl-[acyl-carrier protein] (n-C14:1) → acyl carrier protein + 1,2-ditetradec-7-enoyl-sn-glycerol 3-phosphate  (cytosol)
   Genes: WP_005602142.1 or APPSER4_RS07465
   MetaNetX MNXR68313

39. CDP-diacylglycerol synthetase (n-C14:1), EC 2.7.7.41
   CTP + H+ + 1,2-ditetradec-7-enoyl-sn-glycerol 3-phosphate → CDP-1,2-ditetradec-7-enoylglycerol + Diphosphate  (cytosol)
   Genes: DRF63_RS02210 [WP_005596459.1] or APPSER4_RS02160
   MetaNetX MNXR68649

40. Phosphatidylglycerol synthase (n-C14:1), EC 2.7.8.5
   CDP-1,2-ditetradec-7-enoylglycerol + Glycerol 3-phosphate → CMP + H+ + Phosphatidylglycerophosphate (ditetradec-7-enoyl, n-C14:1)  (cytosol)
   Genes: APPSER4_RS01455 or WP_005619923.1
   MetaNetX MNXR69694

41. phosphatidylglycerol phosphate phosphatase (n-C14:1), EC 3.1.3.27
   H2O + Phosphatidylglycerophosphate (ditetradec-7-enoyl, n-C14:1) → Phosphatidylglycerol (ditetradec-7-enoyl, n-C14:1) + phosphate  (cytosol)
   Genes: (APPSER4_RS01100 or WP_005603437.1) or APPSER4_RS02180
   MetaNetX MNXR94244

42. Phosphatidylserine syntase (n-C14:1), EC 2.7.8.8
   CDP-1,2-ditetradec-7-enoylglycerol + L-serine → CMP + H+ + phosphatidylserine (ditetradec-7-enoyl, n-C14:1)  (cytosol)
   Genes: APPSER4_RS00295
   MetaNetX MNXR69814

43. Phosphatidylserine decarboxylase (n-C14:1), EC 4.1.1.65
   H+ + phosphatidylserine (ditetradec-7-enoyl, n-C14:1) → CO2 + phosphatidylethanolamine (ditetradec-7-enoyl, n-C14:1)  (cytosol)
   Genes: APPSER4_RS07035
   MetaNetX MNXR94266

44. glycerol-3-phosphate acyltransferase (C16:0), EC 2.3.1.15
   Glycerol 3-phosphate + Palmitoyl-ACP (n-C16:0ACP) → 1-hexadecanoyl-sn-glycerol 3-phosphate + acyl carrier protein  (cytosol)
   Genes: (APPSER4_RS05525 or plsY [WP_005598446.1]) or (APPSER4_RS06715 and APPSER4_RS06945)
   MetaNetX MNXR69067

45. palmitoyl-1-acylglycerol-3-phosphate O-acyltransferase, EC 2.3.1.51
   1-hexadecanoyl-sn-glycerol 3-phosphate + Palmitoyl-CoA (n-C16:0CoA) → CoA + 1,2-dihexadecanoyl-sn-glycerol 3-phosphate  (cytosol)
   Genes: APPSER4_RS07465 or WP_005602142.1
   MetaNetX MNXR94332

46. CDP-diacylglycerol synthetase (n-C16:0), EC 2.7.7.41
   CTP + H+ + 1,2-dihexadecanoyl-sn-glycerol 3-phosphate → CDP-1,2-dihexadecanoylglycerol + Diphosphate  (cytosol)
   Genes: APPSER4_RS02160 or DRF63_RS02210 [WP_005596459.1]
   MetaNetX MNXR82153

47. Phosphatidylglycerol synthase (n-C16:0), EC 2.7.8.5
   CDP-1,2-dihexadecanoylglycerol + Glycerol 3-phosphate → CMP + H+ + Phosphatidylglycerophosphate (dihexadecanoyl, n-C16:0)  (cytosol)
   Genes: WP_005619923.1 or APPSER4_RS01455
   MetaNetX MNXR69695

48. phosphatidylglycerol phosphate phosphatase (n-C16:0), EC 3.1.3.27
   H2O + Phosphatidylglycerophosphate (dihexadecanoyl, n-C16:0) → Phosphatidylglycerol (dihexadecanoyl, n-C16:0) + phosphate  (cytosol)
   Genes: (APPSER4_RS01100 or WP_005603437.1) or APPSER4_RS02180
   MetaNetX MNXR69683

49. Phosphatidylserine syntase (n-C16:0), EC 2.7.8.8
   CDP-1,2-dihexadecanoylglycerol + L-serine → CMP + H+ + phosphatidylserine (dihexadecanoyl, n-C16:0)  (cytosol)
   Genes: APPSER4_RS00295
   MetaNetX MNXR69815

50. Phosphatidylserine decarboxylase (n-C16:0), EC 4.1.1.65
   H+ + phosphatidylserine (dihexadecanoyl, n-C16:0) → CO2 + phosphatidylethanolamine (dihexadecanoyl, n-C16:0)  (cytosol)
   Genes: APPSER4_RS07035
   MetaNetX MNXR69804

51. 1-hexadecanoyl-sn-glycerol 3-phosphate O-acyltransferase (n-C16:0), EC 2.3.1.51
   1-hexadecanoyl-sn-glycerol 3-phosphate + Palmitoyl-ACP (n-C16:0ACP) → acyl carrier protein + 1,2-dihexadecanoyl-sn-glycerol 3-phosphate  (cytosol)
   Genes: APPSER4_RS07465 or WP_005602142.1
   MetaNetX MNXR81583

52. glycerol-3-phosphate acyltransferase (C16:1), EC 2.3.1.15
   Glycerol 3-phosphate + cis-hexadec-9-enoyl-[acyl-carrier protein] (n-C16:1) → 1-hexadec-9-enoyl-sn-glycerol 3-phosphate + acyl carrier protein  (cytosol)
   Genes: (plsY [WP_005598446.1] or APPSER4_RS05525) or (APPSER4_RS06945 and APPSER4_RS06715)
   MetaNetX MNXR82925

53. 1-hexadec-7-enoyl-sn-glycerol 3-phosphate O-acyltransferase (n-C16:1), EC 2.3.1.51
   1-hexadec-9-enoyl-sn-glycerol 3-phosphate + cis-hexadec-9-enoyl-[acyl-carrier protein] (n-C16:1) → acyl carrier protein + 1,2-dihexadec-9-enoyl-sn-glycerol 3-phosphate  (cytosol)
   Genes: WP_005602142.1 or APPSER4_RS07465
   MetaNetX MNXR81585

54. CDP-diacylglycerol synthetase (n-C16:1), EC 2.7.7.41
   CTP + H+ + 1,2-dihexadec-9-enoyl-sn-glycerol 3-phosphate → CDP-1,2-dihexadec-9-enoylglycerol + Diphosphate  (cytosol)
   Genes: APPSER4_RS02160 or DRF63_RS02210 [WP_005596459.1]
   MetaNetX MNXR68652

55. Phosphatidylglycerol synthase (n-C16:1), EC 2.7.8.5
   CDP-1,2-dihexadec-9-enoylglycerol + Glycerol 3-phosphate → CMP + H+ + Phosphatidylglycerophosphate (dihexadec-9-enoyl, n-C16:1)  (cytosol)
   Genes: WP_005619923.1 or APPSER4_RS01455
   MetaNetX MNXR69697

56. phosphatidylglycerol phosphate phosphatase (n-C16:1), EC 3.1.3.27
   H2O + Phosphatidylglycerophosphate (dihexadec-9-enoyl, n-C16:1) → Phosphatidylglycerol (dihexadec-9-enoyl, n-C16:1) + phosphate  (cytosol)
   Genes: (WP_005603437.1 or APPSER4_RS01100) or APPSER4_RS02180
   MetaNetX MNXR69685

57. Phosphatidylserine syntase (n-C16:1), EC 2.7.8.8
   CDP-1,2-dihexadec-9-enoylglycerol + L-serine → CMP + H+ + phosphatidylserine (dihexadec-9-enoyl, n-C16:1)  (cytosol)
   Genes: APPSER4_RS00295
   MetaNetX MNXR69816

58. Phosphatidylserine decarboxylase (n-C16:1), EC 4.1.1.65
   H+ + phosphatidylserine (dihexadec-9-enoyl, n-C16:1) → CO2 + phosphatidylethanolamine (dihexadec-9enoyl, n-C16:1)  (cytosol)
   Genes: APPSER4_RS07035
   MetaNetX MNXR84036

59. glycerol-3-phosphate acyltransferase (C18:0), EC 2.3.1.15
   Glycerol 3-phosphate + Octadecanoyl-ACP (n-C18:0ACP) → 1-octadecanoyl-sn-glycerol 3-phosphate + acyl carrier protein  (cytosol)
   Genes: (APPSER4_RS05525 or plsY [WP_005598446.1]) or (APPSER4_RS06715 and APPSER4_RS06945)
   MetaNetX MNXR82926

60. 1-octadecanoyl-sn-glycerol 3-phosphate O-acyltransferase (n-C18:0), EC 2.3.1.51
   1-octadecanoyl-sn-glycerol 3-phosphate + Octadecanoyl-ACP (n-C18:0ACP) → acyl carrier protein + 1,2-dioctadecanoyl-sn-glycerol 3-phosphate  (cytosol)
   Genes: WP_005602142.1 or APPSER4_RS07465
   MetaNetX MNXR81586

61. glycerol-3-phosphate acyltransferase (C18:1), EC 2.3.1.15
   Glycerol 3-phosphate + cis-octadec-11-enoyl-[acyl-carrier protein] (n-C18:1) → 1-octadec-11-enoyl-sn-glycerol 3-phosphate + acyl carrier protein  (cytosol)
   Genes: (plsY [WP_005598446.1] or APPSER4_RS05525) or (APPSER4_RS06715 and APPSER4_RS06945)
   MetaNetX MNXR82928

62. 1-octadec-7-enoyl-sn-glycerol 3-phosphate O-acyltransferase (n-C18:1), EC 2.3.1.51
   1-octadec-11-enoyl-sn-glycerol 3-phosphate + cis-octadec-11-enoyl-[acyl-carrier protein] (n-C18:1) → acyl carrier protein + 1,2-dioctadec-11-enoyl-sn-glycerol 3-phosphate  (cytosol)
   Genes: APPSER4_RS07465 or WP_005602142.1
   MetaNetX MNXR81588

63. CDP-diacylglycerol synthetase (n-C18:1), EC 2.7.7.41
   CTP + H+ + 1,2-dioctadec-11-enoyl-sn-glycerol 3-phosphate → CDP-1,2-dioctadec-11-enoylglycerol + Diphosphate  (cytosol)
   Genes: DRF63_RS02210 [WP_005596459.1] or APPSER4_RS02160
   MetaNetX MNXR68654

64. Phosphatidylglycerol synthase (n-C18:1), EC 2.7.8.5
   CDP-1,2-dioctadec-11-enoylglycerol + Glycerol 3-phosphate → CMP + H+ + Phosphatidylglycerophosphate (dioctadec-11-enoyl, n-C18:1)  (cytosol)
   Genes: APPSER4_RS01455 or WP_005619923.1
   MetaNetX MNXR69699

65. phosphatidylglycerol phosphate phosphatase (n-C18:1), EC 3.1.3.27
   H2O + Phosphatidylglycerophosphate (dioctadec-11-enoyl, n-C18:1) → Phosphatidylglycerol (dioctadec-11-enoyl, n-C18:1) + phosphate  (cytosol)
   Genes: (WP_005603437.1 or APPSER4_RS01100) or APPSER4_RS02180
   MetaNetX MNXR69687

66. Phosphatidylserine syntase (n-C18:1), EC 2.7.8.8
   CDP-1,2-dioctadec-11-enoylglycerol + L-serine → CMP + H+ + phosphatidylserine (dioctadec-11-enoyl, n-C18:1)  (cytosol)
   Genes: APPSER4_RS00295
   MetaNetX MNXR69818

67. Phosphatidylserine decarboxylase (n-C18:1), EC 4.1.1.65
   H+ + phosphatidylserine (dioctadec-11-enoyl, n-C18:1) → CO2 + phosphatidylethanolamine (dioctadec-11-enoyl, n-C18:1)  (cytosol)
   Genes: APPSER4_RS07035
   MetaNetX MNXR69807

68. anteisopentadecanoyl-glycerol-3-phosphate O-acyltransferase, EC 2.3.1.15
   fa4coa,Anteiso-C15:0 CoA Anteisopentadecanoyl-CoA + Glycerol 3-phosphate + H+ → 1-anteisopentadecanoyl-sn-glycerol 3-phosphate (12-methyl-tetradecanoyl, anteiso-C15) + CoA  (cytosol)
   Genes: (plsY [WP_005598446.1] or APPSER4_RS05525) or (APPSER4_RS06715 and APPSER4_RS06945)
   MetaNetX MNXR28666

69. anteisopentadecanoyl-1-acylglycerol-3-phosphate O-acyltransferase, EC 2.3.1.51
   1-anteisopentadecanoyl-sn-glycerol 3-phosphate (12-methyl-tetradecanoyl, anteiso-C15) + fa4coa,Anteiso-C15:0 CoA Anteisopentadecanoyl-CoA → CoA + H+ + 1,2-dianteisopentadecanoyl-sn-glycerol 3-phosphate (12-methyl-tetradecanoyl, anteiso-C15)  (cytosol)
   Genes: WP_005602142.1 or APPSER4_RS07465
   MetaNetX MNXR28675

70. anteisopentadecanoyl-phosphatidate cytidylyltransferase, EC 2.7.7.41
   CTP + H+ + 1,2-dianteisopentadecanoyl-sn-glycerol 3-phosphate (12-methyl-tetradecanoyl, anteiso-C15) → CDP-1,2-dianteisopentadecanoylglycerol (12-methyl-tetradecanoyl, anteiso-C15) + Diphosphate  (cytosol)
   Genes: APPSER4_RS02160 or DRF63_RS02210 [WP_005596459.1]
   MetaNetX MNXR80505

71. anteisopentadecanoyl-CDPdiacylglycerolsn-glycerol-3-phosphate 3-phosphatidyltransferase, EC 2.7.8.5
   CDP-1,2-dianteisopentadecanoylglycerol (12-methyl-tetradecanoyl, anteiso-C15) + Glycerol 3-phosphate → CMP + H+ + Phosphatidylglycerophosphate (12-methyl-tetradecanoyl, anteiso-C15)  (cytosol)
   Genes: WP_005619923.1 or APPSER4_RS01455
   MetaNetX MNXR28720

72. anteisopentadecanoyl-Phosphatidylglycerophosphate phosphohydrolase, EC 3.1.3.27
   H2O + Phosphatidylglycerophosphate (12-methyl-tetradecanoyl, anteiso-C15) → Phosphatidylglycerol (12-methyl-tetradecanoyl, anteiso-C15) + phosphate  (cytosol)
   Genes: (WP_005603437.1 or APPSER4_RS01100) or APPSER4_RS02180
   MetaNetX MNXR28726